Probable phospholipid-transporting ATPase IH (gene ATP11A, UniProt P98196, HMDBP01132, locus 13q34); also called ATPase IS, ATPase class VI type 11A (part 7 of 22)

Organism: Homo sapiens

Associated metabolites
PC(20:4(5Z,8Z,10E,14Z)-OH(12S)/20:4(8Z,11Z,14Z,17Z)); PC(20:4(5Z,8Z,10E,14Z)-OH(12S)/20:5(5Z,8Z,11Z,14Z,17Z)); PC(20:4(5Z,8Z,10E,14Z)-OH(12S)/22:0); PC(20:4(5Z,8Z,10E,14Z)-OH(12S)/22:1(13Z)); PC(20:4(5Z,8Z,10E,14Z)-OH(12S)/22:2(13Z,16Z)); PC(20:4(5Z,8Z,10E,14Z)-OH(12S)/22:3(10Z,13Z,16Z)); PC(20:4(5Z,8Z,10E,14Z)-OH(12S)/22:4(7Z,10Z,13Z,16Z)); PC(20:4(5Z,8Z,10E,14Z)-OH(12S)/22:5(4Z,7Z,10Z,13Z,16Z)); PC(20:4(5Z,8Z,10E,14Z)-OH(12S)/22:5(7Z,10Z,13Z,16Z,19Z)); PC(20:4(5Z,8Z,10E,14Z)-OH(12S)/22:6(4Z,7Z,10Z,13Z,16Z,19Z)); PC(20:4(5Z,8Z,10E,14Z)-OH(12S)/24:0); PC(20:4(5Z,8Z,10E,14Z)-OH(12S)/24:1(15Z)); PC(20:4(5Z,8Z,10E,14Z)-OH(12S)/2:0); PC(20:4(5Z,8Z,10E,14Z)-OH(12S)/DiMe(11,3)); PC(20:4(5Z,8Z,10E,14Z)-OH(12S)/DiMe(11,5)); PC(20:4(5Z,8Z,10E,14Z)-OH(12S)/DiMe(13,5)); PC(20:4(5Z,8Z,10E,14Z)-OH(12S)/DiMe(9,3)); PC(20:4(5Z,8Z,10E,14Z)-OH(12S)/DiMe(9,5)); PC(20:4(5Z,8Z,10E,14Z)-OH(12S)/P-16:0); PC(20:4(5Z,8Z,10E,14Z)-OH(12S)/P-18:0); PC(20:4(5Z,8Z,10E,14Z)-OH(12S)/P-18:1(11Z)); PC(20:4(5Z,8Z,10E,14Z)-OH(12S)/P-18:1(9Z)); PC(20:4(5Z,8Z,11Z,13E)+=O(15)/14:0); PC(20:4(5Z,8Z,11Z,13E)+=O(15)/14:1(9Z)); PC(20:4(5Z,8Z,11Z,13E)+=O(15)/15:0); PC(20:4(5Z,8Z,11Z,13E)+=O(15)/16:0); PC(20:4(5Z,8Z,11Z,13E)+=O(15)/16:1(9Z)); PC(20:4(5Z,8Z,11Z,13E)+=O(15)/17:0); PC(20:4(5Z,8Z,11Z,13E)+=O(15)/18:0); PC(20:4(5Z,8Z,11Z,13E)+=O(15)/18:1(11Z)); PC(20:4(5Z,8Z,11Z,13E)+=O(15)/18:1(9Z)); PC(20:4(5Z,8Z,11Z,13E)+=O(15)/18:2(9Z,12Z)); PC(20:4(5Z,8Z,11Z,13E)+=O(15)/18:3(6Z,9Z,12Z)); PC(20:4(5Z,8Z,11Z,13E)+=O(15)/18:3(9Z,12Z,15Z)); PC(20:4(5Z,8Z,11Z,13E)+=O(15)/18:4(6Z,9Z,12Z,15Z)); PC(20:4(5Z,8Z,11Z,13E)+=O(15)/20:0); PC(20:4(5Z,8Z,11Z,13E)+=O(15)/20:1(11Z)); PC(20:4(5Z,8Z,11Z,13E)+=O(15)/20:2(11Z,14Z)); PC(20:4(5Z,8Z,11Z,13E)+=O(15)/20:3(5Z,8Z,11Z)); PC(20:4(5Z,8Z,11Z,13E)+=O(15)/20:3(8Z,11Z,14Z)); PC(20:4(5Z,8Z,11Z,13E)+=O(15)/20:4(5Z,8Z,11Z,14Z)); PC(20:4(5Z,8Z,11Z,13E)+=O(15)/20:4(8Z,11Z,14Z,17Z)); PC(20:4(5Z,8Z,11Z,13E)+=O(15)/20:5(5Z,8Z,11Z,14Z,17Z)); PC(20:4(5Z,8Z,11Z,13E)+=O(15)/22:0); PC(20:4(5Z,8Z,11Z,13E)+=O(15)/22:1(13Z)); PC(20:4(5Z,8Z,11Z,13E)+=O(15)/22:2(13Z,16Z)); PC(20:4(5Z,8Z,11Z,13E)+=O(15)/22:4(7Z,10Z,13Z,16Z)); PC(20:4(5Z,8Z,11Z,13E)+=O(15)/22:5(4Z,7Z,10Z,13Z,16Z)); PC(20:4(5Z,8Z,11Z,13E)+=O(15)/22:5(7Z,10Z,13Z,16Z,19Z)); PC(20:4(5Z,8Z,11Z,13E)+=O(15)/22:6(4Z,7Z,10Z,13Z,16Z,19Z)); PC(20:4(5Z,8Z,11Z,13E)+=O(15)/24:0); PC(20:4(5Z,8Z,11Z,13E)+=O(15)/24:1(15Z)); PC(20:4(5Z,8Z,11Z,13E)+=O(15)/2:0); PC(20:4(5Z,8Z,11Z,13E)+=O(15)/DiMe(11,3)); PC(20:4(5Z,8Z,11Z,13E)+=O(15)/DiMe(11,5)); PC(20:4(5Z,8Z,11Z,13E)+=O(15)/DiMe(13,5)); PC(20:4(5Z,8Z,11Z,13E)+=O(15)/DiMe(9,3)); PC(20:4(5Z,8Z,11Z,13E)+=O(15)/DiMe(9,5)); PC(20:4(5Z,8Z,11Z,13E)+=O(15)/P-16:0); PC(20:4(5Z,8Z,11Z,13E)+=O(15)/P-18:0); PC(20:4(5Z,8Z,11Z,13E)+=O(15)/P-18:1(11Z)); PC(20:4(5Z,8Z,11Z,13E)+=O(15)/P-18:1(9Z)); PC(20:4(5Z,8Z,11Z,13E)-OH(15S)/14:0); PC(20:4(5Z,8Z,11Z,13E)-OH(15S)/14:1(9Z)); PC(20:4(5Z,8Z,11Z,13E)-OH(15S)/15:0); PC(20:4(5Z,8Z,11Z,13E)-OH(15S)/16:0); PC(20:4(5Z,8Z,11Z,13E)-OH(15S)/16:1(9Z)); PC(20:4(5Z,8Z,11Z,13E)-OH(15S)/17:0); PC(20:4(5Z,8Z,11Z,13E)-OH(15S)/18:0); PC(20:4(5Z,8Z,11Z,13E)-OH(15S)/18:1(11Z)); PC(20:4(5Z,8Z,11Z,13E)-OH(15S)/18:1(9Z)); PC(20:4(5Z,8Z,11Z,13E)-OH(15S)/18:2(9Z,12Z)); PC(20:4(5Z,8Z,11Z,13E)-OH(15S)/18:3(6Z,9Z,12Z)); PC(20:4(5Z,8Z,11Z,13E)-OH(15S)/18:3(9Z,12Z,15Z)); PC(20:4(5Z,8Z,11Z,13E)-OH(15S)/18:4(6Z,9Z,12Z,15Z)); PC(20:4(5Z,8Z,11Z,13E)-OH(15S)/20:0); PC(20:4(5Z,8Z,11Z,13E)-OH(15S)/20:1(11Z)); PC(20:4(5Z,8Z,11Z,13E)-OH(15S)/20:2(11Z,14Z)); PC(20:4(5Z,8Z,11Z,13E)-OH(15S)/20:3(5Z,8Z,11Z)); PC(20:4(5Z,8Z,11Z,13E)-OH(15S)/20:3(8Z,11Z,14Z)); PC(20:4(5Z,8Z,11Z,13E)-OH(15S)/20:4(5Z,8Z,11Z,14Z)); PC(20:4(5Z,8Z,11Z,13E)-OH(15S)/20:4(8Z,11Z,14Z,17Z)); PC(20:4(5Z,8Z,11Z,13E)-OH(15S)/20:5(5Z,8Z,11Z,14Z,17Z)); PC(20:4(5Z,8Z,11Z,13E)-OH(15S)/22:0); PC(20:4(5Z,8Z,11Z,13E)-OH(15S)/22:1(13Z)); PC(20:4(5Z,8Z,11Z,13E)-OH(15S)/22:2(13Z,16Z)); PC(20:4(5Z,8Z,11Z,13E)-OH(15S)/22:3(10Z,13Z,16Z)); PC(20:4(5Z,8Z,11Z,13E)-OH(15S)/22:4(7Z,10Z,13Z,16Z)); PC(20:4(5Z,8Z,11Z,13E)-OH(15S)/22:5(4Z,7Z,10Z,13Z,16Z)); PC(20:4(5Z,8Z,11Z,13E)-OH(15S)/22:5(7Z,10Z,13Z,16Z,19Z)); PC(20:4(5Z,8Z,11Z,13E)-OH(15S)/22:6(4Z,7Z,10Z,13Z,16Z,19Z)); PC(20:4(5Z,8Z,11Z,13E)-OH(15S)/24:0); PC(20:4(5Z,8Z,11Z,13E)-OH(15S)/24:1(15Z)); PC(20:4(5Z,8Z,11Z,13E)-OH(15S)/2:0); PC(20:4(5Z,8Z,11Z,13E)-OH(15S)/DiMe(11,3)); PC(20:4(5Z,8Z,11Z,13E)-OH(15S)/DiMe(11,5)); PC(20:4(5Z,8Z,11Z,13E)-OH(15S)/DiMe(13,5)); PC(20:4(5Z,8Z,11Z,13E)-OH(15S)/DiMe(9,3)); PC(20:4(5Z,8Z,11Z,13E)-OH(15S)/DiMe(9,5)); PC(20:4(5Z,8Z,11Z,13E)-OH(15S)/P-16:0); PC(20:4(5Z,8Z,11Z,13E)-OH(15S)/P-18:0); PC(20:4(5Z,8Z,11Z,13E)-OH(15S)/P-18:1(11Z)); PC(20:4(5Z,8Z,11Z,13E)-OH(15S)/P-18:1(9Z)); PC(20:4(5Z,8Z,11Z,14Z)-OH(16R)/14:0); PC(20:4(5Z,8Z,11Z,14Z)-OH(16R)/14:1(9Z)); PC(20:4(5Z,8Z,11Z,14Z)-OH(16R)/15:0); PC(20:4(5Z,8Z,11Z,14Z)-OH(16R)/16:0); PC(20:4(5Z,8Z,11Z,14Z)-OH(16R)/16:1(9Z)); PC(20:4(5Z,8Z,11Z,14Z)-OH(16R)/17:0); PC(20:4(5Z,8Z,11Z,14Z)-OH(16R)/18:0); PC(20:4(5Z,8Z,11Z,14Z)-OH(16R)/18:1(11Z)); PC(20:4(5Z,8Z,11Z,14Z)-OH(16R)/18:1(9Z)); PC(20:4(5Z,8Z,11Z,14Z)-OH(16R)/18:2(9Z,12Z)); PC(20:4(5Z,8Z,11Z,14Z)-OH(16R)/18:3(6Z,9Z,12Z)); PC(20:4(5Z,8Z,11Z,14Z)-OH(16R)/18:3(9Z,12Z,15Z)); PC(20:4(5Z,8Z,11Z,14Z)-OH(16R)/18:4(6Z,9Z,12Z,15Z)); PC(20:4(5Z,8Z,11Z,14Z)-OH(16R)/20:0); PC(20:4(5Z,8Z,11Z,14Z)-OH(16R)/20:1(11Z)); PC(20:4(5Z,8Z,11Z,14Z)-OH(16R)/20:2(11Z,14Z)); PC(20:4(5Z,8Z,11Z,14Z)-OH(16R)/20:3(5Z,8Z,11Z)); PC(20:4(5Z,8Z,11Z,14Z)-OH(16R)/20:3(8Z,11Z,14Z)); PC(20:4(5Z,8Z,11Z,14Z)-OH(16R)/20:4(5Z,8Z,11Z,14Z)); PC(20:4(5Z,8Z,11Z,14Z)-OH(16R)/20:4(8Z,11Z,14Z,17Z)); PC(20:4(5Z,8Z,11Z,14Z)-OH(16R)/20:5(5Z,8Z,11Z,14Z,17Z)); PC(20:4(5Z,8Z,11Z,14Z)-OH(16R)/22:0); PC(20:4(5Z,8Z,11Z,14Z)-OH(16R)/22:1(13Z)); PC(20:4(5Z,8Z,11Z,14Z)-OH(16R)/22:2(13Z,16Z)); PC(20:4(5Z,8Z,11Z,14Z)-OH(16R)/22:3(10Z,13Z,16Z)); PC(20:4(5Z,8Z,11Z,14Z)-OH(16R)/22:4(7Z,10Z,13Z,16Z)); PC(20:4(5Z,8Z,11Z,14Z)-OH(16R)/22:5(4Z,7Z,10Z,13Z,16Z)); PC(20:4(5Z,8Z,11Z,14Z)-OH(16R)/22:5(7Z,10Z,13Z,16Z,19Z)); PC(20:4(5Z,8Z,11Z,14Z)-OH(16R)/22:6(4Z,7Z,10Z,13Z,16Z,19Z)); PC(20:4(5Z,8Z,11Z,14Z)-OH(16R)/24:0); PC(20:4(5Z,8Z,11Z,14Z)-OH(16R)/24:1(15Z)); PC(20:4(5Z,8Z,11Z,14Z)-OH(16R)/2:0); PC(20:4(5Z,8Z,11Z,14Z)-OH(16R)/DiMe(11,3)); PC(20:4(5Z,8Z,11Z,14Z)-OH(16R)/DiMe(11,5)); PC(20:4(5Z,8Z,11Z,14Z)-OH(16R)/DiMe(13,5)); PC(20:4(5Z,8Z,11Z,14Z)-OH(16R)/DiMe(9,3)); PC(20:4(5Z,8Z,11Z,14Z)-OH(16R)/DiMe(9,5)); PC(20:4(5Z,8Z,11Z,14Z)-OH(16R)/P-16:0); PC(20:4(5Z,8Z,11Z,14Z)-OH(16R)/P-18:0); PC(20:4(5Z,8Z,11Z,14Z)-OH(16R)/P-18:1(11Z)); PC(20:4(5Z,8Z,11Z,14Z)-OH(16R)/P-18:1(9Z)); PC(20:4(5Z,8Z,11Z,14Z)-OH(17)/14:0); PC(20:4(5Z,8Z,11Z,14Z)-OH(17)/14:1(9Z)); PC(20:4(5Z,8Z,11Z,14Z)-OH(17)/15:0); PC(20:4(5Z,8Z,11Z,14Z)-OH(17)/16:0); PC(20:4(5Z,8Z,11Z,14Z)-OH(17)/16:1(9Z)); PC(20:4(5Z,8Z,11Z,14Z)-OH(17)/17:0); PC(20:4(5Z,8Z,11Z,14Z)-OH(17)/18:0); PC(20:4(5Z,8Z,11Z,14Z)-OH(17)/18:1(11Z)); PC(20:4(5Z,8Z,11Z,14Z)-OH(17)/18:1(9Z)); PC(20:4(5Z,8Z,11Z,14Z)-OH(17)/18:2(9Z,12Z)); PC(20:4(5Z,8Z,11Z,14Z)-OH(17)/18:3(6Z,9Z,12Z)); PC(20:4(5Z,8Z,11Z,14Z)-OH(17)/18:3(9Z,12Z,15Z)); PC(20:4(5Z,8Z,11Z,14Z)-OH(17)/18:4(6Z,9Z,12Z,15Z)); PC(20:4(5Z,8Z,11Z,14Z)-OH(17)/20:0); PC(20:4(5Z,8Z,11Z,14Z)-OH(17)/20:1(11Z)); PC(20:4(5Z,8Z,11Z,14Z)-OH(17)/20:2(11Z,14Z)); PC(20:4(5Z,8Z,11Z,14Z)-OH(17)/20:3(5Z,8Z,11Z)); PC(20:4(5Z,8Z,11Z,14Z)-OH(17)/20:3(8Z,11Z,14Z)); PC(20:4(5Z,8Z,11Z,14Z)-OH(17)/20:4(5Z,8Z,11Z,14Z)); PC(20:4(5Z,8Z,11Z,14Z)-OH(17)/20:4(8Z,11Z,14Z,17Z)); PC(20:4(5Z,8Z,11Z,14Z)-OH(17)/20:5(5Z,8Z,11Z,14Z,17Z)); PC(20:4(5Z,8Z,11Z,14Z)-OH(17)/22:0); PC(20:4(5Z,8Z,11Z,14Z)-OH(17)/22:1(13Z)); PC(20:4(5Z,8Z,11Z,14Z)-OH(17)/22:2(13Z,16Z)); PC(20:4(5Z,8Z,11Z,14Z)-OH(17)/22:3(10Z,13Z,16Z)); PC(20:4(5Z,8Z,11Z,14Z)-OH(17)/22:4(7Z,10Z,13Z,16Z)); PC(20:4(5Z,8Z,11Z,14Z)-OH(17)/22:5(4Z,7Z,10Z,13Z,16Z)); PC(20:4(5Z,8Z,11Z,14Z)-OH(17)/22:5(7Z,10Z,13Z,16Z,19Z)); PC(20:4(5Z,8Z,11Z,14Z)-OH(17)/22:6(4Z,7Z,10Z,13Z,16Z,19Z)); PC(20:4(5Z,8Z,11Z,14Z)-OH(17)/24:0); PC(20:4(5Z,8Z,11Z,14Z)-OH(17)/24:1(15Z)); PC(20:4(5Z,8Z,11Z,14Z)-OH(17)/2:0); PC(20:4(5Z,8Z,11Z,14Z)-OH(17)/DiMe(11,3)); PC(20:4(5Z,8Z,11Z,14Z)-OH(17)/DiMe(11,5)); PC(20:4(5Z,8Z,11Z,14Z)-OH(17)/DiMe(13,5)); PC(20:4(5Z,8Z,11Z,14Z)-OH(17)/DiMe(9,3)); PC(20:4(5Z,8Z,11Z,14Z)-OH(17)/DiMe(9,5)); PC(20:4(5Z,8Z,11Z,14Z)-OH(17)/P-16:0); PC(20:4(5Z,8Z,11Z,14Z)-OH(17)/P-18:0); PC(20:4(5Z,8Z,11Z,14Z)-OH(17)/P-18:1(11Z)); PC(20:4(5Z,8Z,11Z,14Z)-OH(17)/P-18:1(9Z)); PC(20:4(5Z,8Z,11Z,14Z)-OH(18R)/14:0); PC(20:4(5Z,8Z,11Z,14Z)-OH(18R)/14:1(9Z)); PC(20:4(5Z,8Z,11Z,14Z)-OH(18R)/15:0); PC(20:4(5Z,8Z,11Z,14Z)-OH(18R)/16:0); PC(20:4(5Z,8Z,11Z,14Z)-OH(18R)/16:1(9Z)); PC(20:4(5Z,8Z,11Z,14Z)-OH(18R)/17:0); PC(20:4(5Z,8Z,11Z,14Z)-OH(18R)/18:0); PC(20:4(5Z,8Z,11Z,14Z)-OH(18R)/18:1(11Z)); PC(20:4(5Z,8Z,11Z,14Z)-OH(18R)/18:1(9Z)); PC(20:4(5Z,8Z,11Z,14Z)-OH(18R)/18:2(9Z,12Z)); PC(20:4(5Z,8Z,11Z,14Z)-OH(18R)/18:3(6Z,9Z,12Z)); PC(20:4(5Z,8Z,11Z,14Z)-OH(18R)/18:3(9Z,12Z,15Z)); PC(20:4(5Z,8Z,11Z,14Z)-OH(18R)/18:4(6Z,9Z,12Z,15Z)); PC(20:4(5Z,8Z,11Z,14Z)-OH(18R)/20:0); PC(20:4(5Z,8Z,11Z,14Z)-OH(18R)/20:1(11Z)); PC(20:4(5Z,8Z,11Z,14Z)-OH(18R)/20:2(11Z,14Z)); PC(20:4(5Z,8Z,11Z,14Z)-OH(18R)/20:3(5Z,8Z,11Z)); PC(20:4(5Z,8Z,11Z,14Z)-OH(18R)/20:3(8Z,11Z,14Z)); PC(20:4(5Z,8Z,11Z,14Z)-OH(18R)/20:4(5Z,8Z,11Z,14Z)); PC(20:4(5Z,8Z,11Z,14Z)-OH(18R)/20:4(8Z,11Z,14Z,17Z)); PC(20:4(5Z,8Z,11Z,14Z)-OH(18R)/20:5(5Z,8Z,11Z,14Z,17Z)); PC(20:4(5Z,8Z,11Z,14Z)-OH(18R)/22:0); PC(20:4(5Z,8Z,11Z,14Z)-OH(18R)/22:1(13Z)); PC(20:4(5Z,8Z,11Z,14Z)-OH(18R)/22:2(13Z,16Z)); PC(20:4(5Z,8Z,11Z,14Z)-OH(18R)/22:3(10Z,13Z,16Z)); PC(20:4(5Z,8Z,11Z,14Z)-OH(18R)/22:4(7Z,10Z,13Z,16Z)); PC(20:4(5Z,8Z,11Z,14Z)-OH(18R)/22:5(4Z,7Z,10Z,13Z,16Z)); PC(20:4(5Z,8Z,11Z,14Z)-OH(18R)/22:5(7Z,10Z,13Z,16Z,19Z)); PC(20:4(5Z,8Z,11Z,14Z)-OH(18R)/22:6(4Z,7Z,10Z,13Z,16Z,19Z)); PC(20:4(5Z,8Z,11Z,14Z)-OH(18R)/24:0); PC(20:4(5Z,8Z,11Z,14Z)-OH(18R)/24:1(15Z)); PC(20:4(5Z,8Z,11Z,14Z)-OH(18R)/2:0); PC(20:4(5Z,8Z,11Z,14Z)-OH(18R)/DiMe(11,3)); PC(20:4(5Z,8Z,11Z,14Z)-OH(18R)/DiMe(11,5)); PC(20:4(5Z,8Z,11Z,14Z)-OH(18R)/DiMe(13,5)); PC(20:4(5Z,8Z,11Z,14Z)-OH(18R)/DiMe(9,3)); PC(20:4(5Z,8Z,11Z,14Z)-OH(18R)/DiMe(9,5)); PC(20:4(5Z,8Z,11Z,14Z)-OH(18R)/P-16:0); PC(20:4(5Z,8Z,11Z,14Z)-OH(18R)/P-18:0); PC(20:4(5Z,8Z,11Z,14Z)-OH(18R)/P-18:1(11Z)); PC(20:4(5Z,8Z,11Z,14Z)-OH(18R)/P-18:1(9Z)); PC(20:4(5Z,8Z,11Z,14Z)-OH(19S)/14:0); PC(20:4(5Z,8Z,11Z,14Z)-OH(19S)/14:1(9Z)); PC(20:4(5Z,8Z,11Z,14Z)-OH(19S)/15:0); PC(20:4(5Z,8Z,11Z,14Z)-OH(19S)/16:0); PC(20:4(5Z,8Z,11Z,14Z)-OH(19S)/16:1(9Z)); PC(20:4(5Z,8Z,11Z,14Z)-OH(19S)/17:0); PC(20:4(5Z,8Z,11Z,14Z)-OH(19S)/18:0); PC(20:4(5Z,8Z,11Z,14Z)-OH(19S)/18:1(11Z)); PC(20:4(5Z,8Z,11Z,14Z)-OH(19S)/18:1(9Z)); PC(20:4(5Z,8Z,11Z,14Z)-OH(19S)/18:2(9Z,12Z)); PC(20:4(5Z,8Z,11Z,14Z)-OH(19S)/18:3(6Z,9Z,12Z)); PC(20:4(5Z,8Z,11Z,14Z)-OH(19S)/18:3(9Z,12Z,15Z)); PC(20:4(5Z,8Z,11Z,14Z)-OH(19S)/18:4(6Z,9Z,12Z,15Z)); PC(20:4(5Z,8Z,11Z,14Z)-OH(19S)/20:0); PC(20:4(5Z,8Z,11Z,14Z)-OH(19S)/20:1(11Z)); PC(20:4(5Z,8Z,11Z,14Z)-OH(19S)/20:2(11Z,14Z)); PC(20:4(5Z,8Z,11Z,14Z)-OH(19S)/20:3(5Z,8Z,11Z)); PC(20:4(5Z,8Z,11Z,14Z)-OH(19S)/20:3(8Z,11Z,14Z)); PC(20:4(5Z,8Z,11Z,14Z)-OH(19S)/20:4(5Z,8Z,11Z,14Z)); PC(20:4(5Z,8Z,11Z,14Z)-OH(19S)/20:4(8Z,11Z,14Z,17Z)); PC(20:4(5Z,8Z,11Z,14Z)-OH(19S)/20:5(5Z,8Z,11Z,14Z,17Z)); PC(20:4(5Z,8Z,11Z,14Z)-OH(19S)/22:0); PC(20:4(5Z,8Z,11Z,14Z)-OH(19S)/22:1(13Z)); PC(20:4(5Z,8Z,11Z,14Z)-OH(19S)/22:2(13Z,16Z)); PC(20:4(5Z,8Z,11Z,14Z)-OH(19S)/22:3(10Z,13Z,16Z)); PC(20:4(5Z,8Z,11Z,14Z)-OH(19S)/22:4(7Z,10Z,13Z,16Z)); PC(20:4(5Z,8Z,11Z,14Z)-OH(19S)/22:5(4Z,7Z,10Z,13Z,16Z)); PC(20:4(5Z,8Z,11Z,14Z)-OH(19S)/22:5(7Z,10Z,13Z,16Z,19Z)); PC(20:4(5Z,8Z,11Z,14Z)-OH(19S)/22:6(4Z,7Z,10Z,13Z,16Z,19Z)); PC(20:4(5Z,8Z,11Z,14Z)-OH(19S)/24:0); PC(20:4(5Z,8Z,11Z,14Z)-OH(19S)/24:1(15Z)); PC(20:4(5Z,8Z,11Z,14Z)-OH(19S)/2:0); PC(20:4(5Z,8Z,11Z,14Z)-OH(19S)/DiMe(11,3)); PC(20:4(5Z,8Z,11Z,14Z)-OH(19S)/DiMe(11,5)); PC(20:4(5Z,8Z,11Z,14Z)-OH(19S)/DiMe(13,5)); PC(20:4(5Z,8Z,11Z,14Z)-OH(19S)/DiMe(9,3)); PC(20:4(5Z,8Z,11Z,14Z)-OH(19S)/DiMe(9,5)); PC(20:4(5Z,8Z,11Z,14Z)-OH(19S)/P-16:0); PC(20:4(5Z,8Z,11Z,14Z)-OH(19S)/P-18:0); PC(20:4(5Z,8Z,11Z,14Z)-OH(19S)/P-18:1(11Z)); PC(20:4(5Z,8Z,11Z,14Z)-OH(19S)/P-18:1(9Z)); PC(20:4(5Z,8Z,11Z,14Z)-OH(20)/14:0); PC(20:4(5Z,8Z,11Z,14Z)-OH(20)/14:1(9Z)); PC(20:4(5Z,8Z,11Z,14Z)-OH(20)/15:0); PC(20:4(5Z,8Z,11Z,14Z)-OH(20)/16:0); PC(20:4(5Z,8Z,11Z,14Z)-OH(20)/16:1(9Z)); PC(20:4(5Z,8Z,11Z,14Z)-OH(20)/17:0); PC(20:4(5Z,8Z,11Z,14Z)-OH(20)/18:0); PC(20:4(5Z,8Z,11Z,14Z)-OH(20)/18:1(11Z)); PC(20:4(5Z,8Z,11Z,14Z)-OH(20)/18:1(9Z)); PC(20:4(5Z,8Z,11Z,14Z)-OH(20)/18:2(9Z,12Z)); PC(20:4(5Z,8Z,11Z,14Z)-OH(20)/18:3(6Z,9Z,12Z)); PC(20:4(5Z,8Z,11Z,14Z)-OH(20)/18:3(9Z,12Z,15Z)); PC(20:4(5Z,8Z,11Z,14Z)-OH(20)/18:4(6Z,9Z,12Z,15Z)); PC(20:4(5Z,8Z,11Z,14Z)-OH(20)/20:0); PC(20:4(5Z,8Z,11Z,14Z)-OH(20)/20:1(11Z)); PC(20:4(5Z,8Z,11Z,14Z)-OH(20)/20:2(11Z,14Z)); PC(20:4(5Z,8Z,11Z,14Z)-OH(20)/20:3(5Z,8Z,11Z)); PC(20:4(5Z,8Z,11Z,14Z)-OH(20)/20:3(8Z,11Z,14Z)); PC(20:4(5Z,8Z,11Z,14Z)-OH(20)/20:4(5Z,8Z,11Z,14Z)); PC(20:4(5Z,8Z,11Z,14Z)-OH(20)/20:4(8Z,11Z,14Z,17Z)); PC(20:4(5Z,8Z,11Z,14Z)-OH(20)/20:5(5Z,8Z,11Z,14Z,17Z)); PC(20:4(5Z,8Z,11Z,14Z)-OH(20)/22:0); PC(20:4(5Z,8Z,11Z,14Z)-OH(20)/22:1(13Z)); PC(20:4(5Z,8Z,11Z,14Z)-OH(20)/22:2(13Z,16Z)); PC(20:4(5Z,8Z,11Z,14Z)-OH(20)/22:3(10Z,13Z,16Z)); PC(20:4(5Z,8Z,11Z,14Z)-OH(20)/22:4(7Z,10Z,13Z,16Z)); PC(20:4(5Z,8Z,11Z,14Z)-OH(20)/22:5(4Z,7Z,10Z,13Z,16Z)); PC(20:4(5Z,8Z,11Z,14Z)-OH(20)/22:5(7Z,10Z,13Z,16Z,19Z)); PC(20:4(5Z,8Z,11Z,14Z)-OH(20)/22:6(4Z,7Z,10Z,13Z,16Z,19Z)); PC(20:4(5Z,8Z,11Z,14Z)-OH(20)/24:0); PC(20:4(5Z,8Z,11Z,14Z)-OH(20)/24:1(15Z)); PC(20:4(5Z,8Z,11Z,14Z)-OH(20)/2:0); PC(20:4(5Z,8Z,11Z,14Z)-OH(20)/DiMe(11,3)); PC(20:4(5Z,8Z,11Z,14Z)-OH(20)/DiMe(11,5)); PC(20:4(5Z,8Z,11Z,14Z)-OH(20)/DiMe(13,5)); PC(20:4(5Z,8Z,11Z,14Z)-OH(20)/DiMe(9,3)); PC(20:4(5Z,8Z,11Z,14Z)-OH(20)/DiMe(9,5)); PC(20:4(5Z,8Z,11Z,14Z)-OH(20)/P-16:0); PC(20:4(5Z,8Z,11Z,14Z)-OH(20)/P-18:0); PC(20:4(5Z,8Z,11Z,14Z)-OH(20)/P-18:1(11Z)); PC(20:4(5Z,8Z,11Z,14Z)-OH(20)/P-18:1(9Z)); PC(20:4(5Z,8Z,11Z,14Z)/18:1(12Z)-2OH(9,10)); PC(20:4(5Z,8Z,11Z,14Z)/18:1(12Z)-O(9S,10R)); PC(20:4(5Z,8Z,11Z,14Z)/18:1(9Z)-O(12,13)); PC(20:4(5Z,8Z,11Z,14Z)/18:2(10E,12Z)+=O(9)); PC(20:4(5Z,8Z,11Z,14Z)/18:2(9Z,11E)+=O(13)); PC(20:4(5Z,8Z,11Z,14Z)/18:3(10,12,15)-OH(9)); PC(20:4(5Z,8Z,11Z,14Z)/18:3(9,11,15)-OH(13)); PC(20:4(5Z,8Z,11Z,14Z)/20:3(5Z,11Z,14Z)-O(8,9)); PC(20:4(5Z,8Z,11Z,14Z)/20:3(5Z,8Z,11Z)-O(14R,15S)); PC(20:4(5Z,8Z,11Z,14Z)/20:3(5Z,8Z,14Z)-O(11S,12R)); PC(20:4(5Z,8Z,11Z,14Z)/20:3(6,8,11)-OH(5)); PC(20:4(5Z,8Z,11Z,14Z)/20:3(8Z,11Z,14Z)-2OH(5,6)); PC(20:4(5Z,8Z,11Z,14Z)/20:3(8Z,11Z,14Z)-O(5,6)); PC(20:4(5Z,8Z,11Z,14Z)/20:4(5E,8Z,12Z,14Z)-OH(11R)); PC(20:4(5Z,8Z,11Z,14Z)/20:4(5Z,7E,11Z,14Z)-OH(9)); PC(20:4(5Z,8Z,11Z,14Z)/20:4(5Z,8Z,10E,14Z)-OH(12S)); PC(20:4(5Z,8Z,11Z,14Z)/20:4(5Z,8Z,11Z,13E)+=O(15)); PC(20:4(5Z,8Z,11Z,14Z)/20:4(5Z,8Z,11Z,13E)-OH(15S)); PC(20:4(5Z,8Z,11Z,14Z)/20:4(5Z,8Z,11Z,14Z)-OH(16R)); PC(20:4(5Z,8Z,11Z,14Z)/20:4(5Z,8Z,11Z,14Z)-OH(17)); PC(20:4(5Z,8Z,11Z,14Z)/20:4(5Z,8Z,11Z,14Z)-OH(18R)); PC(20:4(5Z,8Z,11Z,14Z)/20:4(5Z,8Z,11Z,14Z)-OH(19S)); PC(20:4(5Z,8Z,11Z,14Z)/20:4(5Z,8Z,11Z,14Z)-OH(20)); PC(20:4(5Z,8Z,11Z,14Z)/20:4(6E,8Z,11Z,13E)-2OH(5S,15S)); PC(20:4(5Z,8Z,11Z,14Z)/20:4(6E,8Z,11Z,14Z)+=O(5)); PC(20:4(5Z,8Z,11Z,14Z)/20:4(6E,8Z,11Z,14Z)-OH(5S)); PC(20:4(5Z,8Z,11Z,14Z)/20:4(6Z,8E,10E,14Z)-2OH(5S,12R)); PC(20:4(5Z,8Z,11Z,14Z)/20:4(7E,9E,11Z,13E)-3OH(5S,6R,15S)); PC(20:4(5Z,8Z,11Z,14Z)/20:4(8Z,11Z,14Z,17Z)-2OH(5S,6R)); PC(20:4(5Z,8Z,11Z,14Z)/20:5(5Z,8Z,10E,14Z,17Z)-OH(12)); PC(20:4(5Z,8Z,11Z,14Z)/20:5(5Z,8Z,11Z,14Z,16E)-OH(18)); PC(20:4(5Z,8Z,11Z,14Z)/20:5(5Z,8Z,11Z,14Z,16E)-OH(18R)); PC(20:4(5Z,8Z,11Z,14Z)/20:5(6E,8Z,11Z,14Z,17Z)-OH(5)); PC(20:4(5Z,8Z,11Z,14Z)/20:5(7Z,9Z,11E,13E,17Z)-3OH(5,6,15)); PC(20:4(5Z,8Z,11Z,14Z)/22:5(4Z,7Z,10Z,13Z,19Z)-O(16,17)); PC(20:4(5Z,8Z,11Z,14Z)/22:6(4Z,7Z,10Z,12E,16Z,19Z)-OH(14)); PC(20:4(5Z,8Z,11Z,14Z)/22:6(4Z,7Z,10Z,13E,15E,19Z)-OH(17)); PC(20:4(5Z,8Z,11Z,14Z)/22:6(4Z,7Z,11E,13Z,15E,19Z)-2OH(10S,17)); PC(20:4(5Z,8Z,11Z,14Z)/22:6(4Z,8Z,10Z,13Z,16Z,19Z)-OH(7)); PC(20:4(5Z,8Z,11Z,14Z)/22:6(5Z,7Z,10Z,13Z,16Z,19Z)-OH(4)); PC(20:4(5Z,8Z,11Z,14Z)/22:6(5Z,8E,10Z,13Z,15E,19Z)-2OH(7S, 17S)); PC(20:4(5Z,8Z,11Z,14Z)/5-iso PGF2VI); PC(20:4(5Z,8Z,11Z,14Z)/6 keto-PGF1alpha); PC(20:4(5Z,8Z,11Z,14Z)/LTE4); PC(20:4(5Z,8Z,11Z,14Z)/PGD1); PC(20:4(5Z,8Z,11Z,14Z)/PGD2); PC(20:4(5Z,8Z,11Z,14Z)/PGE1); PC(20:4(5Z,8Z,11Z,14Z)/PGE2); PC(20:4(5Z,8Z,11Z,14Z)/PGF1alpha); PC(20:4(5Z,8Z,11Z,14Z)/PGF2alpha); PC(20:4(5Z,8Z,11Z,14Z)/PGJ2); PC(20:4(5Z,8Z,11Z,14Z)/TXB2); PC(20:4(6E,8Z,11Z,13E)-2OH(5S,15S)/14:0); PC(20:4(6E,8Z,11Z,13E)-2OH(5S,15S)/14:1(9Z)); PC(20:4(6E,8Z,11Z,13E)-2OH(5S,15S)/15:0); PC(20:4(6E,8Z,11Z,13E)-2OH(5S,15S)/16:0); PC(20:4(6E,8Z,11Z,13E)-2OH(5S,15S)/16:1(9Z)); PC(20:4(6E,8Z,11Z,13E)-2OH(5S,15S)/17:0); PC(20:4(6E,8Z,11Z,13E)-2OH(5S,15S)/18:0); PC(20:4(6E,8Z,11Z,13E)-2OH(5S,15S)/18:1(11Z)); PC(20:4(6E,8Z,11Z,13E)-2OH(5S,15S)/18:1(9Z)); PC(20:4(6E,8Z,11Z,13E)-2OH(5S,15S)/18:2(9Z,12Z)); PC(20:4(6E,8Z,11Z,13E)-2OH(5S,15S)/18:3(6Z,9Z,12Z)); PC(20:4(6E,8Z,11Z,13E)-2OH(5S,15S)/18:3(9Z,12Z,15Z)); PC(20:4(6E,8Z,11Z,13E)-2OH(5S,15S)/18:4(6Z,9Z,12Z,15Z)); PC(20:4(6E,8Z,11Z,13E)-2OH(5S,15S)/20:0); PC(20:4(6E,8Z,11Z,13E)-2OH(5S,15S)/20:1(11Z)); PC(20:4(6E,8Z,11Z,13E)-2OH(5S,15S)/20:2(11Z,14Z)); PC(20:4(6E,8Z,11Z,13E)-2OH(5S,15S)/20:3(5Z,8Z,11Z)); PC(20:4(6E,8Z,11Z,13E)-2OH(5S,15S)/20:3(8Z,11Z,14Z)); PC(20:4(6E,8Z,11Z,13E)-2OH(5S,15S)/20:4(5Z,8Z,11Z,14Z)); PC(20:4(6E,8Z,11Z,13E)-2OH(5S,15S)/20:4(8Z,11Z,14Z,17Z)); PC(20:4(6E,8Z,11Z,13E)-2OH(5S,15S)/20:5(5Z,8Z,11Z,14Z,17Z)); PC(20:4(6E,8Z,11Z,13E)-2OH(5S,15S)/22:0); PC(20:4(6E,8Z,11Z,13E)-2OH(5S,15S)/22:1(13Z)); PC(20:4(6E,8Z,11Z,13E)-2OH(5S,15S)/22:2(13Z,16Z)); PC(20:4(6E,8Z,11Z,13E)-2OH(5S,15S)/22:3(10Z,13Z,16Z)); PC(20:4(6E,8Z,11Z,13E)-2OH(5S,15S)/22:4(7Z,10Z,13Z,16Z)); PC(20:4(6E,8Z,11Z,13E)-2OH(5S,15S)/22:5(4Z,7Z,10Z,13Z,16Z)); PC(20:4(6E,8Z,11Z,13E)-2OH(5S,15S)/22:5(7Z,10Z,13Z,16Z,19Z)); PC(20:4(6E,8Z,11Z,13E)-2OH(5S,15S)/22:6(4Z,7Z,10Z,13Z,16Z,19Z)); PC(20:4(6E,8Z,11Z,13E)-2OH(5S,15S)/24:0); PC(20:4(6E,8Z,11Z,13E)-2OH(5S,15S)/24:1(15Z)); PC(20:4(6E,8Z,11Z,13E)-2OH(5S,15S)/2:0); PC(20:4(6E,8Z,11Z,13E)-2OH(5S,15S)/DiMe(11,3)); PC(20:4(6E,8Z,11Z,13E)-2OH(5S,15S)/DiMe(11,5)); PC(20:4(6E,8Z,11Z,13E)-2OH(5S,15S)/DiMe(13,5)); PC(20:4(6E,8Z,11Z,13E)-2OH(5S,15S)/DiMe(9,3)); PC(20:4(6E,8Z,11Z,13E)-2OH(5S,15S)/DiMe(9,5)); PC(20:4(6E,8Z,11Z,13E)-2OH(5S,15S)/P-16:0); PC(20:4(6E,8Z,11Z,13E)-2OH(5S,15S)/P-18:0); PC(20:4(6E,8Z,11Z,13E)-2OH(5S,15S)/P-18:1(11Z)); PC(20:4(6E,8Z,11Z,13E)-2OH(5S,15S)/P-18:1(9Z)); PC(20:4(6E,8Z,11Z,14Z)+=O(5)/14:0); PC(20:4(6E,8Z,11Z,14Z)+=O(5)/14:1(9Z)); PC(20:4(6E,8Z,11Z,14Z)+=O(5)/15:0); PC(20:4(6E,8Z,11Z,14Z)+=O(5)/16:0); PC(20:4(6E,8Z,11Z,14Z)+=O(5)/16:1(9Z)); PC(20:4(6E,8Z,11Z,14Z)+=O(5)/17:0); PC(20:4(6E,8Z,11Z,14Z)+=O(5)/18:0); PC(20:4(6E,8Z,11Z,14Z)+=O(5)/18:1(11Z)); PC(20:4(6E,8Z,11Z,14Z)+=O(5)/18:1(9Z)); PC(20:4(6E,8Z,11Z,14Z)+=O(5)/18:2(9Z,12Z)); PC(20:4(6E,8Z,11Z,14Z)+=O(5)/18:3(6Z,9Z,12Z)); PC(20:4(6E,8Z,11Z,14Z)+=O(5)/18:3(9Z,12Z,15Z)); PC(20:4(6E,8Z,11Z,14Z)+=O(5)/18:4(6Z,9Z,12Z,15Z)); PC(20:4(6E,8Z,11Z,14Z)+=O(5)/20:0); PC(20:4(6E,8Z,11Z,14Z)+=O(5)/20:1(11Z)); PC(20:4(6E,8Z,11Z,14Z)+=O(5)/20:2(11Z,14Z)); PC(20:4(6E,8Z,11Z,14Z)+=O(5)/20:3(5Z,8Z,11Z)); PC(20:4(6E,8Z,11Z,14Z)+=O(5)/20:3(8Z,11Z,14Z)); PC(20:4(6E,8Z,11Z,14Z)+=O(5)/20:4(5Z,8Z,11Z,14Z)); PC(20:4(6E,8Z,11Z,14Z)+=O(5)/20:4(8Z,11Z,14Z,17Z)); PC(20:4(6E,8Z,11Z,14Z)+=O(5)/20:5(5Z,8Z,11Z,14Z,17Z)); PC(20:4(6E,8Z,11Z,14Z)+=O(5)/22:0); PC(20:4(6E,8Z,11Z,14Z)+=O(5)/22:1(13Z)); PC(20:4(6E,8Z,11Z,14Z)+=O(5)/22:2(13Z,16Z)); PC(20:4(6E,8Z,11Z,14Z)+=O(5)/22:3(10Z,13Z,16Z)); PC(20:4(6E,8Z,11Z,14Z)+=O(5)/22:4(7Z,10Z,13Z,16Z)); PC(20:4(6E,8Z,11Z,14Z)+=O(5)/22:5(4Z,7Z,10Z,13Z,16Z)); PC(20:4(6E,8Z,11Z,14Z)+=O(5)/22:5(7Z,10Z,13Z,16Z,19Z)); PC(20:4(6E,8Z,11Z,14Z)+=O(5)/22:6(4Z,7Z,10Z,13Z,16Z,19Z)); PC(20:4(6E,8Z,11Z,14Z)+=O(5)/24:0); PC(20:4(6E,8Z,11Z,14Z)+=O(5)/24:1(15Z)); PC(20:4(6E,8Z,11Z,14Z)+=O(5)/2:0); PC(20:4(6E,8Z,11Z,14Z)+=O(5)/DiMe(11,3)); PC(20:4(6E,8Z,11Z,14Z)+=O(5)/DiMe(11,5)); PC(20:4(6E,8Z,11Z,14Z)+=O(5)/DiMe(13,5)); PC(20:4(6E,8Z,11Z,14Z)+=O(5)/DiMe(9,3)); PC(20:4(6E,8Z,11Z,14Z)+=O(5)/DiMe(9,5)); PC(20:4(6E,8Z,11Z,14Z)+=O(5)/P-16:0); PC(20:4(6E,8Z,11Z,14Z)+=O(5)/P-18:0); PC(20:4(6E,8Z,11Z,14Z)+=O(5)/P-18:1(11Z)); PC(20:4(6E,8Z,11Z,14Z)+=O(5)/P-18:1(9Z)); PC(20:4(6E,8Z,11Z,14Z)-OH(5S)/14:0); PC(20:4(6E,8Z,11Z,14Z)-OH(5S)/14:1(9Z)); PC(20:4(6E,8Z,11Z,14Z)-OH(5S)/15:0); PC(20:4(6E,8Z,11Z,14Z)-OH(5S)/16:0); PC(20:4(6E,8Z,11Z,14Z)-OH(5S)/16:1(9Z)); PC(20:4(6E,8Z,11Z,14Z)-OH(5S)/17:0); PC(20:4(6E,8Z,11Z,14Z)-OH(5S)/18:0); PC(20:4(6E,8Z,11Z,14Z)-OH(5S)/18:1(11Z)); PC(20:4(6E,8Z,11Z,14Z)-OH(5S)/18:1(9Z)); PC(20:4(6E,8Z,11Z,14Z)-OH(5S)/18:2(9Z,12Z)); PC(20:4(6E,8Z,11Z,14Z)-OH(5S)/18:3(6Z,9Z,12Z)); PC(20:4(6E,8Z,11Z,14Z)-OH(5S)/18:3(9Z,12Z,15Z)); PC(20:4(6E,8Z,11Z,14Z)-OH(5S)/18:4(6Z,9Z,12Z,15Z)); PC(20:4(6E,8Z,11Z,14Z)-OH(5S)/20:0); PC(20:4(6E,8Z,11Z,14Z)-OH(5S)/20:1(11Z)); PC(20:4(6E,8Z,11Z,14Z)-OH(5S)/20:2(11Z,14Z)); PC(20:4(6E,8Z,11Z,14Z)-OH(5S)/20:3(5Z,8Z,11Z)); PC(20:4(6E,8Z,11Z,14Z)-OH(5S)/20:3(8Z,11Z,14Z)); PC(20:4(6E,8Z,11Z,14Z)-OH(5S)/20:4(5Z,8Z,11Z,14Z)); PC(20:4(6E,8Z,11Z,14Z)-OH(5S)/20:4(8Z,11Z,14Z,17Z)); PC(20:4(6E,8Z,11Z,14Z)-OH(5S)/20:5(5Z,8Z,11Z,14Z,17Z)); PC(20:4(6E,8Z,11Z,14Z)-OH(5S)/22:0); PC(20:4(6E,8Z,11Z,14Z)-OH(5S)/22:1(13Z)); PC(20:4(6E,8Z,11Z,14Z)-OH(5S)/22:2(13Z,16Z)); PC(20:4(6E,8Z,11Z,14Z)-OH(5S)/22:3(10Z,13Z,16Z)); PC(20:4(6E,8Z,11Z,14Z)-OH(5S)/22:4(7Z,10Z,13Z,16Z)); PC(20:4(6E,8Z,11Z,14Z)-OH(5S)/22:5(4Z,7Z,10Z,13Z,16Z)); PC(20:4(6E,8Z,11Z,14Z)-OH(5S)/22:5(7Z,10Z,13Z,16Z,19Z)); PC(20:4(6E,8Z,11Z,14Z)-OH(5S)/22:6(4Z,7Z,10Z,13Z,16Z,19Z)); PC(20:4(6E,8Z,11Z,14Z)-OH(5S)/24:0); PC(20:4(6E,8Z,11Z,14Z)-OH(5S)/24:1(15Z)); PC(20:4(6E,8Z,11Z,14Z)-OH(5S)/2:0); PC(20:4(6E,8Z,11Z,14Z)-OH(5S)/DiMe(11,3)); PC(20:4(6E,8Z,11Z,14Z)-OH(5S)/DiMe(11,5)); PC(20:4(6E,8Z,11Z,14Z)-OH(5S)/DiMe(13,5)); PC(20:4(6E,8Z,11Z,14Z)-OH(5S)/DiMe(9,3)); PC(20:4(6E,8Z,11Z,14Z)-OH(5S)/DiMe(9,5)); PC(20:4(6E,8Z,11Z,14Z)-OH(5S)/P-16:0); PC(20:4(6E,8Z,11Z,14Z)-OH(5S)/P-18:0); PC(20:4(6E,8Z,11Z,14Z)-OH(5S)/P-18:1(11Z)); PC(20:4(6E,8Z,11Z,14Z)-OH(5S)/P-18:1(9Z)); PC(20:4(6Z,8E,10E,14Z)-2OH(5S,12R)/14:0); PC(20:4(6Z,8E,10E,14Z)-2OH(5S,12R)/14:1(9Z)); PC(20:4(6Z,8E,10E,14Z)-2OH(5S,12R)/15:0); PC(20:4(6Z,8E,10E,14Z)-2OH(5S,12R)/16:0); PC(20:4(6Z,8E,10E,14Z)-2OH(5S,12R)/16:1(9Z)); PC(20:4(6Z,8E,10E,14Z)-2OH(5S,12R)/17:0); PC(20:4(6Z,8E,10E,14Z)-2OH(5S,12R)/18:0); PC(20:4(6Z,8E,10E,14Z)-2OH(5S,12R)/18:1(11Z)); PC(20:4(6Z,8E,10E,14Z)-2OH(5S,12R)/18:1(9Z)); PC(20:4(6Z,8E,10E,14Z)-2OH(5S,12R)/18:2(9Z,12Z)); PC(20:4(6Z,8E,10E,14Z)-2OH(5S,12R)/18:3(6Z,9Z,12Z)); PC(20:4(6Z,8E,10E,14Z)-2OH(5S,12R)/18:3(9Z,12Z,15Z)); PC(20:4(6Z,8E,10E,14Z)-2OH(5S,12R)/18:4(6Z,9Z,12Z,15Z)); PC(20:4(6Z,8E,10E,14Z)-2OH(5S,12R)/20:0); PC(20:4(6Z,8E,10E,14Z)-2OH(5S,12R)/20:1(11Z)); PC(20:4(6Z,8E,10E,14Z)-2OH(5S,12R)/20:2(11Z,14Z)); PC(20:4(6Z,8E,10E,14Z)-2OH(5S,12R)/20:3(5Z,8Z,11Z)); PC(20:4(6Z,8E,10E,14Z)-2OH(5S,12R)/20:3(8Z,11Z,14Z)); PC(20:4(6Z,8E,10E,14Z)-2OH(5S,12R)/20:4(5Z,8Z,11Z,14Z)); PC(20:4(6Z,8E,10E,14Z)-2OH(5S,12R)/20:4(8Z,11Z,14Z,17Z)); PC(20:4(6Z,8E,10E,14Z)-2OH(5S,12R)/20:5(5Z,8Z,11Z,14Z,17Z)); PC(20:4(6Z,8E,10E,14Z)-2OH(5S,12R)/22:0); PC(20:4(6Z,8E,10E,14Z)-2OH(5S,12R)/22:1(13Z)); PC(20:4(6Z,8E,10E,14Z)-2OH(5S,12R)/22:2(13Z,16Z)); PC(20:4(6Z,8E,10E,14Z)-2OH(5S,12R)/22:3(10Z,13Z,16Z)); PC(20:4(6Z,8E,10E,14Z)-2OH(5S,12R)/22:4(7Z,10Z,13Z,16Z)); PC(20:4(6Z,8E,10E,14Z)-2OH(5S,12R)/22:5(4Z,7Z,10Z,13Z,16Z)); PC(20:4(6Z,8E,10E,14Z)-2OH(5S,12R)/22:5(7Z,10Z,13Z,16Z,19Z)); PC(20:4(6Z,8E,10E,14Z)-2OH(5S,12R)/22:6(4Z,7Z,10Z,13Z,16Z,19Z)); PC(20:4(6Z,8E,10E,14Z)-2OH(5S,12R)/24:0); PC(20:4(6Z,8E,10E,14Z)-2OH(5S,12R)/24:1(15Z)); PC(20:4(6Z,8E,10E,14Z)-2OH(5S,12R)/2:0); PC(20:4(6Z,8E,10E,14Z)-2OH(5S,12R)/DiMe(11,3)); PC(20:4(6Z,8E,10E,14Z)-2OH(5S,12R)/DiMe(11,5)); PC(20:4(6Z,8E,10E,14Z)-2OH(5S,12R)/DiMe(13,5)); PC(20:4(6Z,8E,10E,14Z)-2OH(5S,12R)/DiMe(9,3)); PC(20:4(6Z,8E,10E,14Z)-2OH(5S,12R)/DiMe(9,5))